AGORA2 Enterococcus faecalis B2277: Arginine and proline metabolism
Organism: Enterococcus faecalis B2277
14 reactions and 18 genes.

reaction | equation | compartment | EC | gene rule | PMID
5DOAN: 5-deoxyadenosine nuclosidase | 5-Deoxyadenosine + Water => 5-deoxyribose + Adenine | cytosol | - | - | -
ADMDC: Adenosylmethionine Decarboxylase | S-Adenosyl-L-methionine + proton => S-Adenosylmethioninamine + Carbon dioxide | cytosol | 4.1.1.50 | - | -
AGMD: Agmantine deiminase | agmatinium(2+) + Water => N-Carbamoylputrescine + Ammonium | cytosol | 3.5.3.12 | SOE_RS06835 | -
ARGDA: Arginine deiminase | L-arginine + Water => L-citrulline + Ammonium | cytosol | 3.5.3.6 | SOE_RS04700 | -
CBMKr: Carbamate kinase | ATP + Carbon dioxide + Ammonium <=> ADP + Carbamoyl phosphate + 2 proton | cytosol | 2.7.2.2 | SOE_RS15295 or SOE_RS20060 or SOE_RS06840 | -
EHGLAT: L-Erythro-4-Hydroxyglutamate:2-Oxoglutarate Aminotransferase | 2-Oxoglutarate + erythro-4-hydroxy-L-glutamate(1-) => 4-hydroxy-2-oxoglutarate(2-) + L-glutamate | cytosol | 2.6.1.1 | SOE_RS07550 or SOE_RS14515 or SOE_RS04765 | -
DDPGA: 2-dehydro-3-deoxy-phosphogluconate aldolase | 4-hydroxy-2-oxoglutarate(2-) <=> glyoxylate + Pyruvate | cytosol | 4.1.2.14 | (SOE_RS18375 or SOE_RS20235 or SOE_RS14255) and (SOE_RS14255 or SOE_RS18375 or SOE_RS20235) | -
GLU5K: glutamate 5-kinase | ATP + L-glutamate => ADP + L-Glutamate 5-phosphate | cytosol | 2.7.2.11 | 1157386.3.80.peg | -
G5SDr: Glutamate-5-semialdehyde dehydrogenase, reversible | L-Glutamate 5-phosphate + proton + Nicotinamide adenine dinucleotide phosphate - reduced <=> L-Glutamate 5-semialdehyde + Nicotinamide adenine dinucleotide phosphate + hydrogenphosphate | cytosol | 1.2.1.41 | 1157386.3.79.peg | -
ORNTAC: ornithine transacetylase | N(2)-acetyl-L-ornithine + L-glutamate <=> N-acetyl-L-glutamate(2-) + Ornithine | cytosol | 2.3.1.35 | 1157386.3.2468_17.peg or 1157386.3.3103_17.peg | -
ORNTA: ornithine transaminase | 2-Oxoglutarate + Ornithine => L-Glutamate 5-semialdehyde + L-glutamate | cytosol | 2.6.1.13 | - | -
MTAN: methylthioadenosine nucleosidase | 5-Methylthioadenosine + Water => 5-Methylthio-D-ribose + Adenine | cytosol | 3.2.2.16 | SOE_RS15845 and SOE_RS15845 | -
P5CRyr: L-ProlineNADP+ 5-oxidoreductase | Nicotinamide adenine dinucleotide phosphate + L-proline <=> 1-Pyrroline-5-carboxylate + 2 proton + Nicotinamide adenine dinucleotide phosphate - reduced | cytosol | 1.5.1.2 | SOE_RS07890 or SOE_RS14745 | -
PRO1x: L-ProlineNAD+ 5-Oxidoreductase | Nicotinamide adenine dinucleotide + L-proline => 1-Pyrroline-5-carboxylate + 2 proton + Nicotinamide adenine dinucleotide - reduced | cytosol | 1.5.1.2, 1.5.99.8 | SOE_RS07890 or SOE_RS14745 | -

Genes: SOE_RS06835, SOE_RS04700, SOE_RS15295, SOE_RS20060, SOE_RS06840, SOE_RS18375, SOE_RS20235, SOE_RS14255, SOE_RS07550, SOE_RS14515, SOE_RS04765, 1157386.3.79.peg, 1157386.3.80.peg, SOE_RS15845, 1157386.3.2468_17.peg, 1157386.3.3103_17.peg, SOE_RS07890, SOE_RS14745